# Cyanoamino acid metabolism - Aliarcobacter butzleri 7h1h
KEGG pathway abl00460
Organism: Aliarcobacter butzleri 7h1h (Prokaryotes > Bacteria > Campylobacterota > Aliarcobacter)
Projected from a reference pathway through KEGG orthologs, so not all of it need apply to this organism.
Class: Metabolism > Metabolism of other amino acids

[Reactions]
  L-Asparagine => L-Aspartate. L-Asparagine + H2O <=> L-Aspartate + Ammonia (R00485, EC 3.5.1.1). Catalysed by L-asparaginase: A7H1H_1587.
  Glycine <=> L-Serine. 5,10-Methylenetetrahydrofolate + Glycine + H2O <=> Tetrahydrofolate + L-Serine (R00945, EC 2.1.2.1). Catalysed by glycine hydroxymethyltransferase: glyA1 (A7H1H_0647), glyA2 (A7H1H_1479).
